Vitamin B12 metabolism in Salmonella enterica subsp enterica serovar Weltevreden str 2007 60 3289 1
Subsystem of AGORA2 Salmonella enterica subsp enterica serovar Weltevreden str 2007 60 3289 1, a genome-scale metabolic model of Salmonella enterica subsp enterica serovar Weltevreden str 2007 60 3289 1, version 2.01. It holds 36 reactions and 28 genes.

1. Cobinamide adenyltransferase, EC 2.5.1.17
   ATP + Cobinamide + proton <-> Adenosyl cobinamide + triphosphate(5-)  (cytosol)
   Genes: Salmonella_enterica_subsp_enterica_serovar_Weltevreden_str_2007_60_3289_1__.RAST.CDS.3438

2. Adenosyl cobinamide kinase, EC 2.7.1.156
   Adenosyl cobinamide + ATP -> Adenosyl cobinamide phosphate + ADP + proton  (cytosol)
   Genes: Salmonella_enterica_subsp_enterica_serovar_Weltevreden_str_2007_60_3289_1__.RAST.CDS.2553

3. Adenosyl cobinamide phosphate guanyltransferase, EC 2.7.1.156
   Adenosyl cobinamide phosphate + GTP + proton -> Adenosine-GDP-cobinamide + Diphosphate  (cytosol)
   Genes: 936157.3.2194_35.peg

4. Adenosylcobalamin 5-phosphate synthase, EC 3.1.3.73
   Adenosine-GDP-cobinamide + N1-(alpha-D-ribosyl)-5,6-dimethylbenzimidazole -> Adenosylcobalamin + GMP + proton  (cytosol)
   Genes: 936157.3.2193_37.peg

5. Adenosyl cobinamide kinase (GTP), EC 2.7.1.156
   Adenosyl cobinamide + GTP -> Adenosyl cobinamide phosphate + GDP + proton  (cytosol)
   Genes: Salmonella_enterica_subsp_enterica_serovar_Weltevreden_str_2007_60_3289_1__.RAST.CDS.2553

6. NADH cobIIalamin oxidoreductase, EC 1.16.1.4
   2 Cob(I)alamin + proton + Nicotinamide adenine dinucleotide <-> 2 Cob(II)alamin + Nicotinamide adenine dinucleotide - reduced  (cytosol)
   Genes: Salmonella_enterica_subsp_enterica_serovar_Weltevreden_str_2007_60_3289_1__.RAST.CDS.2588

7. precorrin-3B C17-methyltransferase, EC 2.1.1.131
   S-Adenosyl-L-methionine + cobalt-precorrin 3 -> S-Adenosyl-L-homocysteine + cobalt-precorrin 4  (cytosol)
   Genes: 936157.3.2203_9.peg or 936157.3.2204_9.peg

8. S adenosyl L methionine precorrin 1 C methyltransferase
   S-Adenosyl-L-methionine + Precorrin 1 <-> S-Adenosyl-L-homocysteine + dihydrosirohydrochlorin  (cytosol)
   Genes: Salmonella_enterica_subsp_enterica_serovar_Weltevreden_str_2007_60_3289_1__.RAST.CDS.595

9. S adenosyl L methionine uroporphyrinogen III C methyltransferase
   S-Adenosyl-L-methionine + Uroporphyrinogen III <-> S-Adenosyl-L-homocysteine + proton + Precorrin 1  (cytosol)
   Genes: Salmonella_enterica_subsp_enterica_serovar_Weltevreden_str_2007_60_3289_1__.RAST.CDS.595

10. precorrin-2 C20-methyltransferase, EC 2.1.1.130
   S-Adenosyl-L-methionine + dihydrosirohydrochlorin -> S-Adenosyl-L-homocysteine + proton + Precorrin 3 A  (cytosol)
   Genes: 936157.3.2200.peg

11. sirohydrochlorin dehydrogenase (NAD), EC 1.3.1.76, 2.1.1.107
   dihydrosirohydrochlorin + Nicotinamide adenine dinucleotide -> proton + Nicotinamide adenine dinucleotide - reduced + sirohydrochlorin  (cytosol)
   Genes: 936157.3.4303_1_2.peg or 936157.3.4303_1_2.peg

12. sirohydrochlorin cobaltochelatase, irreversible, EC 4.99.1.3
   Co2+ + sirohydrochlorin -> cobalt-precorrin 2 + proton  (cytosol)
   Genes: 936157.3.2201_3.peg

13. sirohydrochlorin ferrochelatase, EC 2.1.1.107, 1.3.1.76, 4.99.1.4
   Fe2+ + sirohydrochlorin -> 3 proton + Siroheme  (cytosol)
   Genes: Salmonella_enterica_subsp_enterica_serovar_Weltevreden_str_2007_60_3289_1__.RAST.CDS.595 or Salmonella_enterica_subsp_enterica_serovar_Weltevreden_str_2007_60_3289_1__.RAST.CDS.2560

14. precorrin-4 C11-methyltransferase, EC 2.1.1.133
   S-Adenosyl-L-methionine + cobalt-precorrin 4 -> S-Adenosyl-L-homocysteine + cobalt-precorrin 5 + proton  (cytosol)

15. precorrin-5 C1-methyltransferase, EC 2.1.1.-
   S-Adenosyl-L-methionine + cobalt-precorrin 5 + Water -> Acetaldehyde + S-Adenosyl-L-homocysteine + cobalt-precorrin 6 + proton  (cytosol)

16. precorrin-6A reductase, EC 1.3.1.54
   cobalt-precorrin 6 + proton + Nicotinamide adenine dinucleotide phosphate - reduced -> cobalt-dihydro-precorrin 6 + Nicotinamide adenine dinucleotide phosphate  (cytosol)
   Genes: 936157.3.2202_15.peg

17. precorrin-6Y C5,15-methyltransferase (decarboxylating), EC 2.1.1.132
   2 S-Adenosyl-L-methionine + cobalt-dihydro-precorrin 6 -> 2 S-Adenosyl-L-homocysteine + Carbon dioxide + cobalt-precorrin 8 + proton  (cytosol)
   Genes: 936157.3.2207_21.peg

18. precorrin-8X methylmutase, EC 5.4.1.2
   cobalt-precorrin 8 <-> Cobyrinate  (cytosol)
   Genes: 936157.3.2209_24.peg

19. Cob(II)yrinate a,c-diamide synthase (glutamine-hydrolysing), EC 6.3.1.-
   2 ATP + Cobyrinate + 2 L-glutamine + Water -> 2 ADP + Cob(II)yrinate a,c diamide + 2 L-glutamate + proton + Diphosphate  (cytosol)
   Genes: 936157.3.2211_27.peg

20. cob(II)yrinic acid a,c-diamide reductase, EC 1.16.8.1
   2 Cob(II)yrinate a,c diamide + Nicotinamide adenine dinucleotide - reduced -> 2 Cob(I)yrinate a,c diamide + proton + Nicotinamide adenine dinucleotide  (cytosol)

21. cob(I)yrinic acid a,c-diamide adenosyltransferase, EC 2.5.1.17
   ATP + Cob(I)yrinate a,c diamide + proton -> Adenosyl cobyrinate diamide + triphosphate(5-)  (cytosol)
   Genes: 936157.3.1523_31.peg or 936157.3.2226_31.peg

22. adenosylcobyric acid synthase (glutamine-hydrolysing), EC 6.3.5.10
   Adenosyl cobyrinate diamide + 4 ATP + 4 L-glutamine + 4 Water -> adenosyl-cobyric acid + 4 ADP + 4 L-glutamate + 4 proton + 4 hydrogenphosphate  (cytosol)
   Genes: 936157.3.2195.peg

23. adenosylcobinamide-phosphate synthase, EC 6.3.1.10
   adenosyl-cobyric acid + 1-Aminopropan-2-ol + ATP -> Adenosyl cobinamide + ADP + proton + hydrogenphosphate  (cytosol)
   Genes: 936157.3.2098.peg

24. adenosylcobinamide-phosphate synthase, EC 6.3.1.10
   adenosyl-cobyric acid + D-1-Aminopropan-2-ol O-phosphate + ATP -> Adenosyl cobinamide phosphate + ADP + proton + hydrogenphosphate  (cytosol)
   Genes: 936157.3.2210_33.peg

25. Precorrin-5 C1-methyltransferase, step 2
   S-Adenosyl-L-methionine + Cobalt-precorrin-5b -> S-Adenosyl-L-homocysteine + cobalt-precorrin 6  (cytosol)
   Genes: 936157.3.2208_13.peg

26. Oxygen Independent coproporphyrinogen-III oxidase, EC 1.3.99.22
   2 S-Adenosyl-L-methionine + Coproporphyrinogen III -> 2 Carbon dioxide + 2 5-Deoxyadenosine + 2 L-methionine + Protoporphyrinogen IX  (cytosol)
   Genes: Salmonella_enterica_subsp_enterica_serovar_Weltevreden_str_2007_60_3289_1__.RAST.CDS.677

27. protoporphyrinogen oxidase (anaerobic), EC 1.3.3.4
   3 Fumarate + Protoporphyrinogen IX -> Protoporphyrin + 3 Succinate  (cytosol)
   Genes: Salmonella_enterica_subsp_enterica_serovar_Weltevreden_str_2007_60_3289_1__.RAST.CDS.897

28. L threonine kinase, EC 2.7.1.177
   ATP + L-threonine -> ADP + proton + L-Threonine O-3-phosphate  (cytosol)

29. threonine-phosphate decarboxylase, EC 4.1.1.81
   proton + L-Threonine O-3-phosphate -> D-1-Aminopropan-2-ol O-phosphate + Carbon dioxide  (cytosol)
   Genes: 936157.3.650.peg

30. precorrin-3B C17-methyltransferase, EC 2.1.1.131
   S-Adenosyl-L-methionine + Precorrin 3B -> S-Adenosyl-L-homocysteine + 3 proton + Precorrin 4  (cytosol)
   Genes: 936157.3.2203_9.peg or 936157.3.2204_9.peg

31. precorrin-4 C11-methyltransferase, EC 2.1.1.133
   S-Adenosyl-L-methionine + Precorrin 4 -> S-Adenosyl-L-homocysteine + proton + Precorrin 5  (cytosol)
   Genes: 936157.3.2205.peg

32. precorrin-6A reductase, EC 1.3.1.54
   proton + Nicotinamide adenine dinucleotide phosphate - reduced + Precorrin 6A -> Nicotinamide adenine dinucleotide phosphate + Precorrin 6B  (cytosol)
   Genes: 936157.3.2202_15.peg

33. precorrin-6Y C5,15-methyltransferase (decarboxylating), EC 2.1.1.132
   2 S-Adenosyl-L-methionine + Precorrin 6B -> 2 S-Adenosyl-L-homocysteine + Carbon dioxide + 2 proton + Precorrin 8  (cytosol)
   Genes: 936157.3.2206_17.peg

34. precorrin-8X methylmutase, EC 5.4.1.2
   proton + Precorrin 8 -> Hydrogenobyrinate  (cytosol)
   Genes: 936157.3.2209_24.peg

35. Hydrogenobyrinate  <=> Hydrogenobyrinate a,c diamide, EC 6.3.5.9, 6.3.5.11
   2 ATP + 2 L-glutamine + Water + Hydrogenobyrinate -> 2 ADP + 2 L-glutamate + proton + Hydrogenobyrinate a,c diamide + Diphosphate  (cytosol)
   Genes: 936157.3.2211_27.peg

36. alpha-ribazole 5-phosphate phosphatase, EC 3.1.3.-
   N1-(5-Phospho-alpha-D-ribosyl)-5,6-dimethylbenzimidazole + Water -> hydrogenphosphate + N1-(alpha-D-ribosyl)-5,6-dimethylbenzimidazole  (cytosol)
   Genes: Salmonella_enterica_subsp_enterica_serovar_Weltevreden_str_2007_60_3289_1__.RAST.CDS.4540